Path2Models BMID000000140923: Glycine, serine and threonine metabolism
Organism: Mycobacterium tuberculosis (strain ATCC 25177 / H37Ra)
30 reactions and 57 genes.
The model assigns no subsystems; reactions are grouped by the KEGG pathway of their KEGG reaction, so a group may be only a fragment of its pathway. Arrows are two-way because the pipeline did not curate directions.

1. L-serine hydro-lyase (adding homocysteine; L-cystathionine-forming) (MNXR1363_i), EC 4.2.1.22
   H2O + L-cystathionine dizwitterion <=> homocysteine zwitterion + L-serine  (intracellular)
   Genes: MRA_1087 or MetaCyc_GJ8N_881_MONOMER or MetaCyc_GJ8N_1122_MONOMER or MetaCyc_GJ8N_1389_MONOMER or MetaCyc_GJ8N_2433_MONOMER or MetaCyc_GJ8N_3834_MONOMER

2. Trimethylaminoacetate:L-homosysteine S-methyltransferase (MNXR949_i), EC 2.1.1.5
   homocysteine zwitterion + betaine <=> N,N-dimethylglycine zwitterion + L-methionine zwitterion  (intracellular)
   Genes: MRA_1142 or MRA_2139 or MRA_2484

3. O-phospho-L-serine phosphohydrolase (MNXR4486_i), EC 3.1.3.2, 3.1.3.26, 3.1.3.3, 3.1.3.8
   H2O + O-phospho-L-serine <=> L-serine + phosphate  (intracellular)
   Genes: MRA_3074 or MetaCyc_GJ8N_521_MONOMER or MetaCyc_GJ8N_3178_MONOMER

4. 5,10-Methylenetetrahydrofolate:glycine hydroxymethyltransferase (MNXR2619_i), EC 2.1.2.1
   (6R)-5,10-methylenetetrahydrofolate + H2O + glycine <=> L-serine + (6S)-5,6,7,8-tetrahydrofolate  (intracellular)
   Genes: MRA_0072 or MRA_1104 or MRA_2227 or MetaCyc_GJ8N_76_MONOMER or MetaCyc_GJ8N_1139_MONOMER

5. L-serine ammonia-lyase (MNXR4812_i), EC 4.2.1.13, 4.3.1.15, 4.3.1.17, 4.3.1.19
   NH4(+) + pyruvate <=> L-serine  (intracellular)
   Genes: MRA_0071 or MRA_1571 or MetaCyc_GJ8N_75_MONOMER

6. CDP-diacylglycerol:L-serine 3-phosphatidyltransferase (MNXR58187_i), EC 2.7.8.8
   H(+) + CMP + 3-sn-phosphatidyl-L-serine <=> a CDP-diacylglycerol + L-serine  (intracellular)
   Genes: MRA_0441 or MetaCyc_GJ8N_448_MONOMER

7. L-serine hydro-lyase [adding 1-C-(indol-3-yl)glycerol 3-phosphate; L-tryptophan and glyceraldehyde-3-phosphate-forming] (MNXR5139_i), EC 4.2.1.20
   H2O + D-glyceraldehyde 3-phosphate + L-tryptophan zwitterion <=> L-serine + (1S,2R)-1-C-(indol-3-yl)glycerol 3-phosphate(2-)  (intracellular)
   Genes: MRA_1622 or MRA_1623 or MetaCyc_GJ8N_1672_MONOMER or MetaCyc_GJ8N_1673_MONOMER

8. L-serine hydro-lyase (adding hydrogen sulfide, L-cysteine-forming) (MNXR35532_i), EC 4.2.1.22, 4.4.1.1
   H2O + L-cysteine zwitterion <=> H(+) + L-serine + hydrogen sulfide  (intracellular)
   Genes: MRA_1087

9. L-Serine:glyoxylate aminotransferase (MNXR5465_i), EC 2.6.1.45
   L-serine + glyoxylate <=> glycine + 3-hydroxypyruvate  (intracellular)
   Genes: MRA_0072 or MRA_1104

10. glycine:oxygen oxidoreductase (deaminating) (MNXR2774_i), EC 1.4.3.19, 1.4.3.3
   H2O + glycine + dioxygen <=> NH4(+) + hydrogen peroxide + glyoxylate  (intracellular)
   Genes: MRA_1916

11. Glycine:ferricytochrome-c oxidoreductase (deaminating) (MNXR14580_i), EC 1.4.2.1
   H2O + 2 ferricytochrome c + glycine <=> 2 H(+) + NH4(+) + 2 ferrocytochrome c + glyoxylate  (intracellular)
   Genes: MRA_1916

12. Glycine:2-oxoglutarate aminotransferase (MNXR33777_i), EC 2.6.1.4, 2.6.1.44
   2-oxoglutarate + glycine <=> glyoxylate + L-glutamate  (intracellular)
   Genes: MRA_1916

13. 3-Phosphoserine:2-oxoglutarate aminotransferase (MNXR32268_i), EC 2.6.1.52
   2-oxoglutarate + O-phospho-L-serine <=> 3-phospho-hydroxypyruvate + L-glutamate  (intracellular)
   Genes: MRA_0891 or MetaCyc_GJ8N_917_MONOMER

14. 3-Phospho-D-glycerate:NAD+ 2-oxidoreductase (MNXR4184_i), EC 1.1.1.95
   H(+) + NADH(2-) + 3-phospho-hydroxypyruvate <=> 3-phospho-D-glycerate + NAD(+)  (intracellular)
   Genes: MRA_0736 or MRA_3025 or MetaCyc_GJ8N_3129_MONOMER

15. 2-Phospho-D-glycerate 2,3-phosphomutase (MNXR4195_i), EC 5.4.2.1, 5.4.2.4
   3-phospho-D-glycerate <=> 2-phospho-D-glycerate  (intracellular)
   Genes: MRA_0496 or MRA_2247 or MRA_2445 or MRA_3253 or MRA_3877 or MetaCyc_GJ8N_503_MONOMER or MetaCyc_GJ8N_2525_MONOMER or MetaCyc_GJ8N_3998_MONOMER

16. ATP:(R)-glycerate 2-phosphotransferase (MNXR2757_i), EC 2.7.1.165, 2.7.1.31
   H(+) + 2-phospho-D-glycerate + ADP <=> D-glycerate + ATP  (intracellular)

17. ATP:(R)-glycerate 3-phosphotransferase (MNXR2756_i), EC 2.7.1.31
   H(+) + 3-phospho-D-glycerate + ADP <=> D-glycerate + ATP  (intracellular)
   Genes: MRA_2221

18. L-Homoserine:NAD+ oxidoreductase (MNXR3044_i), EC 1.1.1.3
   H(+) + NADH(2-) + L-aspartate 4-semialdehyde <=> L-homoserine zwitterion + NAD(+)  (intracellular)
   Genes: MRA_1302

19. ATP:L-homoserine O-phosphotransferase (MNXR3047_i), EC 2.7.1.39
   H(+) + O-phosphonato-L-homoserine(2-) + ADP <=> ATP + L-homoserine zwitterion  (intracellular)
   Genes: MRA_1304 or MetaCyc_GJ8N_1345_MONOMER

20. L-homoserine:NADP+ oxidoreductase (MNXR3045_i), EC 1.1.1.3
   H(+) + L-aspartate 4-semialdehyde + NADPH <=> L-homoserine zwitterion + NADP(+)  (intracellular)
   Genes: MRA_1302 or MetaCyc_GJ8N_1343_MONOMER

21. L-Aspartate-4-semialdehyde:NADP+ oxidoreductase (phosphorylating) (MNXR832_i), EC 1.2.1.11
   H(+) + 4-phosphonato-L-aspartic acid(2-) + NADPH <=> L-aspartate 4-semialdehyde + NADP(+) + phosphate  (intracellular)
   Genes: MRA_3745 or MetaCyc_GJ8N_3861_MONOMER

22. dihydrolipoylprotein:NAD+ oxidoreductase (MNXR2572_i), EC 1.8.1.4
   H(+) + NADH(2-) + lipoylprotein <=> dihydrolipoylprotein + NAD(+)  (intracellular)
   Genes: MRA_0468 or MRA_0804 or MRA_3344

23. S-aminomethyldihydrolipoylprotein:(6S)-tetrahydrofolate aminomethyltransferase (ammonia-forming) (MNXR55550_i), EC 2.1.2.10
   NH4(+) + dihydrolipoylprotein + (6R)-5,10-methylenetetrahydrofolate <=> (6S)-5,6,7,8-tetrahydrofolate + S(8)-aminomethyldihydrolipoylprotein  (intracellular)
   Genes: MRA_2227 or MRA_0072 or MRA_1104

24. glycine:lipoylprotein oxidoreductase (decarboxylating and acceptor-aminomethylating) (MNXR55549_i), EC 1.4.4.2
   CO(2) + S(8)-aminomethyldihydrolipoylprotein <=> glycine + lipoylprotein  (intracellular)
   Genes: MRA_1843

25. L-threonine:NAD+ oxidoreductase (MNXR5057_i), EC 1.1.1.103
   2 H(+) + NADH(2-) + L-2-amino-3-oxobutanoate <=> L-threonine zwitterion + NAD(+)  (intracellular)

26. L-threonine ammonia-lyase (2-oxobutanoate-forming) (MNXR5058_i), EC 4.3.1.19
   NH4(+) + 2-oxobutanoate <=> L-threonine zwitterion  (intracellular)
   Genes: MRA_1571 or MetaCyc_GJ8N_75_MONOMER or MetaCyc_GJ8N_1620_MONOMER

27. O-phospho-L-homoserine phosphate-lyase (adding water;L-threonine-forming) (MNXR5064_i), EC 4.2.3.1, 4.2.99.2
   O-phosphonato-L-homoserine(2-) + H2O <=> L-threonine zwitterion + phosphate  (intracellular)
   Genes: MRA_1303 or MetaCyc_GJ8N_1344_MONOMER

28. aminoacetone:oxygen oxidoreductase(deaminating) (MNXR314_i), EC 1.4.3.21, 1.4.3.4
   NH4(+) + hydrogen peroxide + methylglyoxal <=> ammonioacetone + H2O + dioxygen  (intracellular)
   Genes: MRA_3203

29. L-cystathionine cysteine-lyase (deaminating; 2-oxobutanoate-forming) (MNXR1358_i), EC 4.4.1.1
   H2O + L-cystathionine dizwitterion <=> NH4(+) + 2-oxobutanoate + L-cysteine zwitterion  (intracellular)
   Genes: MetaCyc_GJ8N_2433_MONOMER

30. ATP:L-aspartate 4-phosphotransferase (MNXR861_i), EC 2.7.2.4
   ATP + L-aspartate(1-) <=> 4-phosphonato-L-aspartic acid(2-) + ADP  (intracellular)
   Genes: MRA_3746 or MetaCyc_GJ8N_3862_MONOMER

Genes: MRA_0496, MRA_2247, MRA_2445, MRA_3253, MRA_3877, MetaCyc_GJ8N_503_MONOMER, MetaCyc_GJ8N_2525_MONOMER, MetaCyc_GJ8N_3998_MONOMER, MRA_2221, MRA_0736, MRA_3025, MetaCyc_GJ8N_3129_MONOMER, MRA_1087, MetaCyc_GJ8N_881_MONOMER, MetaCyc_GJ8N_1122_MONOMER, MetaCyc_GJ8N_1389_MONOMER, MetaCyc_GJ8N_2433_MONOMER, MetaCyc_GJ8N_3834_MONOMER, MRA_3746, MetaCyc_GJ8N_3862_MONOMER, MRA_0891, MetaCyc_GJ8N_917_MONOMER, MRA_3074, MetaCyc_GJ8N_521_MONOMER, MetaCyc_GJ8N_3178_MONOMER, MRA_0072, MRA_1104, MRA_2227, MetaCyc_GJ8N_76_MONOMER, MetaCyc_GJ8N_1139_MONOMER, MRA_1571, MetaCyc_GJ8N_75_MONOMER, MetaCyc_GJ8N_1620_MONOMER, MRA_1916, MRA_1303, MetaCyc_GJ8N_1344_MONOMER, MRA_3745, MetaCyc_GJ8N_3861_MONOMER, MRA_0071, MRA_1304, MetaCyc_GJ8N_1345_MONOMER, MRA_1843, MRA_1302, MetaCyc_GJ8N_1343_MONOMER, MRA_3203, MRA_0468, MRA_0804, MRA_3344, MRA_0441, MetaCyc_GJ8N_448_MONOMER, MRA_1622, MRA_1623, MetaCyc_GJ8N_1672_MONOMER, MetaCyc_GJ8N_1673_MONOMER, MRA_1142, MRA_2139, MRA_2484